Listeria_monocytogenes_J0161_FSL_R2_499 (opencobra/cobratoolbox), a genome-scale metabolic model of Listeria monocytogenes J0161: subsystems with one or two reactions

Benzoate degradation
1. 4-oxalocrotonate tautomerase (2HMCOXT)
   2-Hydroxymuconate <=> 4-Oxalocrotonate  (cytosol)
   Genes: 393130.11.peg.2628

beta-Alanine metabolism
1. aspartate 1-decarboxylase (ASP1DC), EC 4.1.1.11, 4.1.1.15
   H+ + L-aspartate(1-) => CO2 + beta-alanine  (cytosol)
   Genes: 393130.11.peg.1948

Biotin metabolism
1. biotin-[acetyl-CoA-carboxylase] ligase, irreversible (BACCLi)
   Diphosphate + Biotinyl-5'-AMP => H+ + ATP + Biotin  (cytosol)
   Genes: 393130.11.peg.1952
2. biotin-carboxyl-carrier-protein:carbon-dioxide ligase (ADP-forming) (BTNCLi)
   ATP + Holocarboxylase (biotin covalent bound to Lys residue of apoC) + Bicarbonate => H+ + phosphate + Carboxybiotin-carboxyl-carrier protein + ADP  (cytosol)
   Genes: 393130.11.peg.1400 and 393130.11.peg.1401 and 393130.11.peg.1952 and 393130.11.peg.1952

Aminobenzoate degradation
1. Acylamide aminohydrolase (BZAMAH)
   H2O + Benzamide => Ammonium + benzoate  (cytosol)
   Genes: 393130.11.peg.300

Oxidative phosphorylation
1. Cytochrome oxidase, proton pump (Menaquinol) (CYOmq)
   4 H+ [cytosol] + 0.5 O2 [cytosol] + Menaquinol 8 [cytosol] => H2O [cytosol] + 4 H+ [extracellular space] + Menaquinone 8 [cytosol]
2. inorganic diphosphatase (PPA), EC 3.6.1.1
   H2O + Diphosphate => H+ + 2 phosphate  (cytosol)
   Genes: 393130.11.peg.1493

N-glycan synthesis
1. farnesyltranstransferase (trans,trans,cis-geranylgeranyl diphosphate-generating) (FT), EC 2.5.1.-
   Isopentenyl diphosphate + Farnesyl diphosphate => Diphosphate + trans,trans,cis-Geranylgeranyl diphosphate  (cytosol)
   Genes: 393130.11.peg.1360

Lipopolysaccharide biosynthesis
1. Glucosyltransferase IV, reversible (GLCTR4r)
   phosphate + Sucrose <=> D-Fructose + D-Glucose 1-phosphate  (cytosol)
   Genes: 393130.11.peg.274
2. dTDP-4-dehydrorhamnose reductase, reversible (TDPDRRr)
   H+ + NADPH + dTDP-4-dehydro-6-deoxy-L-mannose(2-) <=> NADP+ + dTDP-L-rhamnose  (cytosol)
   Genes: 393130.11.peg.1140

tRNA Charging
1. glutamyl-tRNA reductase (GLUTRR), EC 1.2.1.70
   H+ + NADPH + L-Glutamyl-tRNA(Glu) => NADP+ + L-Glutamate 1-semialdehyde + tRNA (Glu)  (cytosol)
   Genes: 393130.11.peg.1604
2. Glutamyl-tRNA synthetase (GLUTRS), EC 6.1.1, 6.1.1.17, 6.1.1.24
   ATP + L-glutamate(1-) + tRNA (Glu) => AMP + Diphosphate + L-Glutamyl-tRNA(Glu)  (cytosol)
   Genes: 393130.11.peg.248

Tetrahydrobiopterin metabolism
1. GTP cyclohydrolase I (GTPCI), EC 3.5.4.16
   H2O + GTP => H+ + 7,8-dihydroneopterin 3'-triphosphate(4-) + Formate  (cytosol)
   Genes: 393130.11.peg.1981

Miscellaneous
1. carboxylic acid dissociation (H2CO3D)
   H2O + CO2 <=> H+ + Bicarbonate  (cytosol)

Biosynthesis of siderophore group nonribosomal peptides
1. isochorismatase (ICHORT), EC 3.3.2.1
   H2O + Isochorismate => pyruvate + 2,3-Dihydro-2,3-dihydroxybenzoate  (cytosol)
   Genes: 393130.11.peg.672

Lipoate metabolism
1. RE1944 (RE1944C), EC 2.7.7.63, 6.3.1.20
   ATP + Lipoate <=> Diphosphate + lipoyl-AMP(1-)  (cytosol)
   Genes: 393130.11.peg.982 or 393130.11.peg.812

Naphthalene degradation
1. Acetyl-CoA:acetoacetyl-CoA transferase, alpha subunit (EC 2.8.3.8) (SNCOAT)
   Succinyl-CoA + Naphthyl-2-methyl-succinic acid <=> Succinate + Naphthyl-2-methyl-succinyl-CoA  (cytosol)
   Genes: 393130.11.peg.2226

Plant polysaccharide degradation
1. sucrose hydrolyzing enzyme (SUCR), EC 2.4.1.10, 2.4.1.4, 2.4.1.9
   H2O + Sucrose => D-glucose + D-Fructose  (cytosol)
   Genes: 393130.11.peg.193

Others
1. Peptide-methionine thioredoxin-disulfide S-oxidoreductase (TRDOXOX)
   H2O + Oxidized thioredoxin + Peptide-L-methionine <=> Reduced thioredoxin + Peptide-L-methionine (R)-S-oxide  (cytosol)
   Genes: 393130.11.peg.1906

Sulfur metabolism
1. Thioredoxin reductase (EC 1.8.1.9) (TRDRr)
   H+ + NADPH + Oxidized thioredoxin <=> NADP+ + Reduced thioredoxin  (cytosol)
   Genes: 393130.11.peg.2450 or 393130.11.peg.2010 or 393130.11.peg.2541